One subsystem of Path2Models BMID000000141059, a genome-scale metabolic model of Streptococcus agalactiae serotype III (strain NEM316): 10 reactions and 9 genes.
The model assigns no subsystems; reactions are grouped by the KEGG pathway of their KEGG reaction, so a group may be only a fragment of its pathway. Arrows are two-way because the pipeline did not curate directions.

1. ATP:thiamine-diphosphate phosphotransferase, EC 2.7.4.15, 2.7.6.2
   Thiamin triphosphate + ADP <=> ATP + Thiamine diphosphate  (intracellular)
   Genes: gbs1818

2. ATP:thiamine diphosphotransferase, EC 2.7.6.2
   H(+) + AMP + Thiamine diphosphate <=> ATP + Thiamine  (intracellular)
   Genes: gbs1818

3. Thiamin hydrolase, EC 3.5.99.2
   H2O + Thiamine <=> H(+) + 4-amino-5-hydroxymethyl-2-methylpyrimidine + 5-(2-hydroxyethyl)-4-methylthiazole  (intracellular)
   Genes: gbs0857

4. ATP:4-amino-5-hydroxymethyl-2-methylpyrimidine 5-phosphotransferase, EC 2.7.1.49
   H(+) + ADP + 4-amino-2-methyl-5-phosphonatomethylpyrimidine(2-) <=> ATP + 4-amino-5-hydroxymethyl-2-methylpyrimidine  (intracellular)
   Genes: gbs0858

5. ATP:4-methyl-5-(2-hydroxyethyl)-thiazole 2-phosphotransferase, EC 2.7.1.50
   H(+) + ADP + 4-methyl-5-(2-phosphonatooxyethyl)thiazole(2-) <=> ATP + 5-(2-hydroxyethyl)-4-methylthiazole  (intracellular)
   Genes: gbs0859

6. Thiamin-triphosphate phosphohydrolase, EC 3.6.1.28
   Thiamin triphosphate + H2O <=> H(+) + Thiamine diphosphate + phosphate  (intracellular)
   Genes: gbs1818

7. L-cysteine:[ThiI] sulfurtransferase, EC 2.8.1.7
   L-cysteine zwitterion + [Enzyme]-cysteine <=> L-alanine zwitterion + [Enzyme]-S-sulfanylcysteine  (intracellular)
   Genes: gbs0139 or gbs1165 or gbs1443

8. R07461
   [Enzyme]-S-sulfanylcysteine + C15813 <=> C15814  (intracellular)
   Genes: gbs1442

9. ATP:4-amino-2-methyl-5-phosphomethylpyrimidine phosphotransferase, EC 2.7.4.7
   2-Methyl-4-amino-5-hydroxymethylpyrimidine diphosphate + ADP <=> ATP + 4-amino-2-methyl-5-phosphonatomethylpyrimidine(2-)  (intracellular)
   Genes: gbs0858

10. 2-methyl-4-amino-5-hydroxymethylpyrimidine-diphosphate:4-methyl-5-(2-phosphoethyl)-thiazole 2-methyl-4-aminopyridine-5-methenyltransferase, EC 2.5.1.3
   H(+) + 2-Methyl-4-amino-5-hydroxymethylpyrimidine diphosphate + 4-methyl-5-(2-phosphonatooxyethyl)thiazole(2-) <=> diphosphate(3-) + thiamine(1+) monophosphate(2-)  (intracellular)
   Genes: gbs0860

Subsystem: Thiamine metabolism